L-threonine degradation I in an organism or community that the file does not name
Subsystem of metaCycRxns (SysBioChalmers/RAVEN), a genome-scale metabolic model of an organism or community that the file does not name. It holds 6 reactions.

reaction | equation | compartment | EC | gene rule | PMID
ATP:acetate phosphotransferase | ATP + Propionate <=> ADP + Propionyl phosphate | several | 2.7.2.1, 2.7.2.15 | - | -
acetyl-CoA:phosphate acetyltransferase | Propionyl-CoA + Phosphate <=> CoA + Propionyl phosphate | several | 2.3.1.222 | - | 17158662
RXN-15122 | L-Threonine => 2-Aminobut-2-enoate + H+ + H2O | several | - | - | -
RXN-15121 | 2-Aminobut-2-enoate => 2-iminiobutanoate | several | - | - | -
RXN-15123 | 2-iminiobutanoate + H+ + H2O => 2-Oxobutyrate + NH3 | several | 3.5.99.10 | - | -
Acetyl-CoA:formate C-acetyltransferase | 2-Oxobutyrate + CoA => Formate + Propionyl-CoA | several | - | - | -